KBase model GCF_000317675.1: Fatty acid biosynthesis
Organism: Cyanobacterium aponinum PCC 10605
30 reactions and 12 genes.
The model file names no subsystems; reactions are grouped by the subsystem or pathway that their identifiers have in BiGG, VMH, KEGG or MetaCyc, so a group may be only a fragment of its pathway.

- ATP + H2CO3 + Holo-[carboxylase] ⇌ ADP + Phosphate + H+ + Carboxybiotin-carboxyl-carrier protein in the cytosol. biotin-carboxyl-carrier-protein:carbon-dioxide ligase (ADP-forming) (EC 6.3.4.14), encoded by CYAN10605_RS12455 and CYAN10605_RS12840.
- NADH + 2 H+ + (2E)-Dodecenoyl-[acp] → NAD + Dodecanoyl-ACP in the cytosol. Dodecanoyl-[acyl-carrier protein]:malonyl-CoA C-acyltransferase(decarboxylating, oxoacyl- and enoyl-reducing) (EC 1.3.1.9, 2.3.1.86), encoded by CYAN10605_RS00490.
- Dodecanoyl-ACP + Malonyl-acyl-carrierprotein- → CO2 + 3-oxotetradecanoyl-acp + ACP in the cytosol. dodecanoyl-[acyl-carrier-protein]:malonyl-[acyl-carrier-protein] C-acyltransferase (decarboxylating) (EC 2.3.1.179, 2.3.1.180, 2.3.1.41), encoded by CYAN10605_RS04810 and CYAN10605_RS05650 and CYAN10605_RS04005.
- NADP + HMA ⇌ NADPH + 3-oxotetradecanoyl-acp in the cytosol. (3R)-3-Hydroxytetradecanoyl-[acyl-carrier-protein]:NADP+ oxidoreductase (EC 1.1.1.100, 2.3.1.85, 2.3.1.86), encoded by CYAN10605_RS15545 and CYAN10605_RS07825.
- CoA + H+ + hexadecanoyl-acp ⇌ Palmitoyl-CoA + ACP in the cytosol. [Acyl-carrier-protein] acetyltransferase, encoded by CYAN10605_RS05690.
- H+ + Malonyl-CoA + ACP ⇌ CoA + Malonyl-acyl-carrierprotein- in the cytosol. Malonyl-CoA:[acyl-carrier-protein] S-malonyltransferase (EC 2.3.1.39, 2.3.1.85, 2.3.1.86), encoded by CYAN10605_RS05690.
- Butyryl-ACP + Malonyl-acyl-carrierprotein- → CO2 + 3-Oxohexanoyl-[acp] + ACP in the cytosol. butyryl-[acyl-carrier protein]:malonyl-[acyl-carrier-protein] C-acyltransferase (decarboxylating) (EC 2.3.1.179, 2.3.1.180, 2.3.1.41), encoded by CYAN10605_RS04810 and CYAN10605_RS05650 and CYAN10605_RS04005.
- NADP + D-3-Hydroxyhexanoyl-[acp] ⇌ NADPH + 3-Oxohexanoyl-[acp] in the cytosol. (3R)-3-Hydroxyhexanoyl-[acyl-carrier-protein]:NADP+ oxidoreductase (EC 1.1.1.100, 2.3.1.85, 2.3.1.86), encoded by CYAN10605_RS15545 and CYAN10605_RS07825.
- Acetyl-CoA + ACP ⇌ CoA + Acetyl-ACP in the cytosol. acetyl-CoA:[acyl-carrier-protein] S-acetyltransferase (EC 2.3.1.179, 2.3.1.180, 2.3.1.38), encoded by CYAN10605_RS04810 and CYAN10605_RS05650 and CYAN10605_RS04005.
- Malonyl-acyl-carrierprotein- + Acetyl-ACP → CO2 + Acetoacetyl-ACP + ACP in the cytosol. Acyl-[acyl-carrier-protein]:malonyl-[acyl-carrier-protein] C-acyltransferase (decarboxylating) (EC 2.3.1.179, 2.3.1.180, 2.3.1.41), encoded by CYAN10605_RS04810 and CYAN10605_RS05650 and CYAN10605_RS04005.
- NADP + (R)-3-Hydroxybutanoyl-[acyl-carrier protein] ⇌ NADPH + Acetoacetyl-ACP in the cytosol. (3R)-3-Hydroxybutanoyl-[acyl-carrier protein]:NADP+ oxidoreductase (EC 1.1.1.100, 2.3.1.85, 2.3.1.86), encoded by CYAN10605_RS15545 and CYAN10605_RS07825.
- H2O + 2 NADP + CO2 + Myristoyl-ACP + ACP → 2 NADPH + 2 H+ + Dodecanoyl-ACP + Malonyl-acyl-carrierprotein- in the cytosol. fatty-acyl-ACP synthase (n-C14:0ACP), mitochondrial, no gene assigned.
- H+ + Hexanoyl-ACP + Malonyl-acyl-carrierprotein- → CO2 + 3-oxooctanoyl-acp + ACP in the cytosol. hexanoyl-[acyl-carrier protein]:malonyl-[acyl-carrier-protein] C-acyltransferase (decarboxylating) (EC 2.3.1.179, 2.3.1.180, 2.3.1.41), encoded by CYAN10605_RS04810 and CYAN10605_RS05650 and CYAN10605_RS04005.
- NADP + (R)-3-Hydroxyoctanoyl-[acyl-carrier protein] ⇌ NADPH + H+ + 3-oxooctanoyl-acp in the cytosol. (3R)-3-Hydroxyoctanoyl-[acyl-carrier-protein]:NADP+ oxidoreductase (EC 1.1.1.100, 2.3.1.85, 2.3.1.86), encoded by CYAN10605_RS15545 and CYAN10605_RS07825.
- Decanoyl-ACP + Malonyl-acyl-carrierprotein- → CO2 + 3-oxododecanoyl-acp + ACP in the cytosol. Decanoyl-[acyl-carrier protein]:malonyl-[acyl-carrier-protein] C-acyltransferase (decarboxylating) (EC 2.3.1.179, 2.3.1.180, 2.3.1.41), encoded by CYAN10605_RS04810 and CYAN10605_RS05650 and CYAN10605_RS04005.
- NADP + D-3-Hydroxydodecanoyl-[acp] ⇌ NADPH + 3-oxododecanoyl-acp in the cytosol. (3R)-3-Hydroxydodecanoyl-[acyl-carrier-protein]:NADP+ oxidoreductase (EC 1.1.1.100, 2.3.1.85, 2.3.1.86), encoded by CYAN10605_RS15545 and CYAN10605_RS07825.
- Myristoyl-ACP + Malonyl-acyl-carrierprotein- → CO2 + 3-oxohexadecanoyl-acp + ACP in the cytosol. Tetradecanoyl-[acyl-carrier protein]:malonyl-[acyl-carrier-protein] C-acyltransferase (decarboxylating) (EC 2.3.1.179, 2.3.1.180, 2.3.1.41), encoded by CYAN10605_RS04810 and CYAN10605_RS05650 and CYAN10605_RS04005.
- NADP + R-3-hydroxypalmitoyl-acyl-carrierprotein- ⇌ NADPH + 3-oxohexadecanoyl-acp in the cytosol. (3R)-3-Hydroxypalmitoyl-[acyl-carrier-protein]:NADP+ oxidoreductase (EC 1.1.1.100, 2.3.1.85, 2.3.1.86), encoded by CYAN10605_RS15545 and CYAN10605_RS07825.
- Octanoyl-ACP + Malonyl-acyl-carrierprotein- → CO2 + 3-oxodecanoyl-acp + ACP in the cytosol. Octanoyl-[acyl-carrier protein]:malonyl-[acyl-carrier-protein] C-acyltransferase (decarboxylating) (EC 2.3.1.179, 2.3.1.180, 2.3.1.41), encoded by CYAN10605_RS04810 and CYAN10605_RS05650 and CYAN10605_RS04005.
- NADP + (R)-3-Hydroxydecanoyl-[acyl-carrier protein] ⇌ NADPH + H+ + 3-oxodecanoyl-acp in the cytosol. (3R)-3-Hydroxydecanoyl-[acyl-carrier-protein]:NADP+ oxidoreductase (EC 1.1.1.100, 2.3.1.85, 2.3.1.86), encoded by CYAN10605_RS15545 and CYAN10605_RS07825.
- NADH + 2 H+ + (2E)-Decenoyl-[acp] → NAD + Decanoyl-ACP in the cytosol. Decanoyl-[acyl-carrier protein]:malonyl-CoA C-acyltransferase(decarboxylating, oxoacyl- and enoyl-reducing) (EC 1.3.1.9, 2.3.1.86), encoded by CYAN10605_RS00490.
- NADH + 2 H+ + But-2-enoyl-[acyl-carrier protein] → NAD + Butyryl-ACP in the cytosol. Butyryl-[acyl-carrier protein]:malonyl-CoA C-acyltransferase(decarboxylating, oxoacyl- and enoyl-reducing) (EC 1.3.1.9, 2.3.1.86), encoded by CYAN10605_RS00490.
- NADH + H+ + (2E)-Octadecenoyl-[acp] ⇌ NAD + Stearoyl-[acyl-carrier protein] in the cytosol. rxn07579 (EC 1.3.1.-, 1.3.1.9), encoded by CYAN10605_RS00490.
- ATP + CoA + hexadecenoate → PPi + AMP + Hexadecenoyl-CoA in the cytosol. fatty-acid--CoA ligase (hexadecenoate), peroxisomal, encoded by CYAN10605_RS16135 and CYAN10605_RS03445.
- NADH + H+ + (2E)-Octenoyl-[acp] → NAD + Octanoyl-ACP in the cytosol. Octanoyl-[acyl-carrier protein]:malonyl-CoA C-acyltransferase(decarboxylating, oxoacyl- and enoyl-reducing) (EC 1.3.1.9, 2.3.1.86), encoded by CYAN10605_RS00490.
- ATP + CoA + Palmitate → PPi + AMP + H+ + Palmitoyl-CoA in the cytosol. Palmitate:CoA ligase (AMP-forming) (EC 6.2.1.3), encoded by CYAN10605_RS16135 and CYAN10605_RS03445.
- ATP + Acetyl-CoA + H2CO3 ⇌ ADP + Phosphate + H+ + Malonyl-CoA in the cytosol. Acetyl-CoA:carbon-dioxide ligase (ADP-forming) (EC 6.4.1.2), encoded by CYAN10605_RS12025.
- NADH + H+ + (2E)-Hexadecenoyl-[acp] → NAD + hexadecanoyl-acp in the cytosol. Hexadecanoyl-[acyl-carrier protein]:malonyl-CoA C-acyltransferase(decarboxylating, oxoacyl- and enoyl-reducing) (EC 1.3.1.9, 2.3.1.86), encoded by CYAN10605_RS00490.
- NADH + 2 H+ + (2E)-Tetradecenoyl-[acp] → NAD + Myristoyl-ACP in the cytosol. Tetradecanoyl-[acyl-carrier protein]:malonyl-CoA C-acyltransferase(decarboxylating, oxoacyl- and enoyl-reducing) (EC 1.3.1.9, 2.3.1.86), encoded by CYAN10605_RS00490.
- NADH + H+ + (2E)-Hexenoyl-[acp] → NAD + Hexanoyl-ACP in the cytosol. Hexanoyl-[acyl-carrier protein]:malonyl-CoA C-acyltransferase(decarboxylating, oxoacyl- and enoyl-reducing) (EC 1.3.1.9, 2.3.1.86), encoded by CYAN10605_RS00490.